Pathway: Fatty acid metabolism - Microbacterium oryzae
KEGG pathway moj01212
Organism: Microbacterium oryzae (Prokaryotes > Bacteria > Actinomycetota > Microbacterium)
Derived from the reference map by orthology, which does not show that the pathway is active here.
Class: Pathway map

beta-Oxidation (module M00087, partly present):
1. Palmitoyl-CoA => trans-Hexadec-2-enoyl-CoA. Palmitoyl-CoA + FAD <=> trans-Hexadec-2-enoyl-CoA + FADH2 (R01279, EC 1.3.3.6). Catalysed by acyl-CoA oxidase: D7D94_09425.
2. trans-Hexadec-2-enoyl-CoA <=> (S)-3-Hydroxyhexadecanoyl-CoA. Reaction R04738. No gene is listed for this step.
3. (S)-3-Hydroxyhexadecanoyl-CoA <=> 3-Oxopalmitoyl-CoA. Reaction R04737. No gene is listed for this step.
4. 3-Oxopalmitoyl-CoA <=> Tetradecanoyl-CoA + Acetyl-CoA. Tetradecanoyl-CoA + Acetyl-CoA <=> CoA + 3-Oxopalmitoyl-CoA (R03991, EC 2.3.1.16). Catalysed by acetyl-CoA acyltransferase: D7D94_02175.
5. Tetradecanoyl-CoA => trans-Tetradec-2-enoyl-CoA. Tetradecanoyl-CoA + FAD <=> trans-Tetradec-2-enoyl-CoA + FADH2 (R03990, EC 1.3.3.6). Catalysed by acyl-CoA oxidase: D7D94_09425.
6. trans-Tetradec-2-enoyl-CoA <=> (S)-3-Hydroxytetradecanoyl-CoA. Reaction R04740. No gene is listed for this step.
7. (S)-3-Hydroxytetradecanoyl-CoA <=> 3-Oxotetradecanoyl-CoA. Reaction R04739. No gene is listed for this step.
8. 3-Oxotetradecanoyl-CoA <=> Lauroyl-CoA + Acetyl-CoA. Lauroyl-CoA + Acetyl-CoA <=> CoA + 3-Oxotetradecanoyl-CoA (R03858, EC 2.3.1.16). Catalysed by acetyl-CoA acyltransferase: D7D94_02175.
9. Lauroyl-CoA => 2-trans-Dodecenoyl-CoA. Lauroyl-CoA + FAD <=> 2-trans-Dodecenoyl-CoA + FADH2 (R03857, EC 1.3.3.6). Catalysed by acyl-CoA oxidase: D7D94_09425.
10. 2-trans-Dodecenoyl-CoA <=> (S)-3-Hydroxydodecanoyl-CoA. Reaction R04170. No gene is listed for this step.
11. (S)-3-Hydroxydodecanoyl-CoA <=> 3-Oxododecanoyl-CoA. Reaction R04741. No gene is listed for this step.
12. 3-Oxododecanoyl-CoA <=> Decanoyl-CoA + Acetyl-CoA. Decanoyl-CoA + Acetyl-CoA <=> CoA + 3-Oxododecanoyl-CoA (R04742, EC 2.3.1.16). Catalysed by acetyl-CoA acyltransferase: D7D94_02175.
13. Decanoyl-CoA => trans-Dec-2-enoyl-CoA. Decanoyl-CoA + FAD <=> trans-Dec-2-enoyl-CoA + FADH2 (R04754, EC 1.3.3.6). Catalysed by acyl-CoA oxidase: D7D94_09425.
14. trans-Dec-2-enoyl-CoA <=> (S)-Hydroxydecanoyl-CoA. Reaction R04744. No gene is listed for this step.
15. (S)-Hydroxydecanoyl-CoA <=> 3-Oxodecanoyl-CoA. Reaction R04743. No gene is listed for this step.
16. 3-Oxodecanoyl-CoA <=> Octanoyl-CoA + Acetyl-CoA. Octanoyl-CoA + Acetyl-CoA <=> CoA + 3-Oxodecanoyl-CoA (R03778, EC 2.3.1.16). Catalysed by acetyl-CoA acyltransferase: D7D94_02175.
17. Octanoyl-CoA => trans-Oct-2-enoyl-CoA. Octanoyl-CoA + FAD <=> trans-Oct-2-enoyl-CoA + FADH2 (R03777, EC 1.3.3.6). Catalysed by acyl-CoA oxidase: D7D94_09425.
18. trans-Oct-2-enoyl-CoA <=> (S)-3-Hydroxyoctanoyl-CoA. Reaction R04746. No gene is listed for this step.
19. (S)-3-Hydroxyoctanoyl-CoA <=> 3-Oxooctanoyl-CoA. Reaction R04745. No gene is listed for this step.
20. 3-Oxooctanoyl-CoA <=> Hexanoyl-CoA + Acetyl-CoA. Hexanoyl-CoA + Acetyl-CoA <=> CoA + 3-Oxooctanoyl-CoA (R04747, EC 2.3.1.16). Catalysed by acetyl-CoA acyltransferase: D7D94_02175.
21. Hexanoyl-CoA => trans-Hex-2-enoyl-CoA. Hexanoyl-CoA + FAD <=> trans-Hex-2-enoyl-CoA + FADH2 (R04751, EC 1.3.3.6). Catalysed by acyl-CoA oxidase: D7D94_09425.
22. trans-Hex-2-enoyl-CoA <=> (S)-Hydroxyhexanoyl-CoA. Reaction R04749. No gene is listed for this step.
23. (S)-Hydroxyhexanoyl-CoA <=> 3-Oxohexanoyl-CoA. Reaction R04748. No gene is listed for this step.
24. 3-Oxohexanoyl-CoA <=> Butanoyl-CoA + Acetyl-CoA. Acetyl-CoA + Butanoyl-CoA <=> CoA + 3-Oxohexanoyl-CoA (R01177, EC 2.3.1.16, 2.3.1.9). Catalysed by acetyl-CoA C-acetyltransferase: D7D94_08185, D7D94_11795; acetyl-CoA acyltransferase: D7D94_02175.
25. Butanoyl-CoA <=> Crotonoyl-CoA. Butanoyl-CoA + FAD <=> FADH2 + Crotonoyl-CoA (R01175, EC 1.3.3.6). Catalysed by acyl-CoA oxidase: D7D94_09425.
26. Crotonoyl-CoA <=> (S)-3-Hydroxybutanoyl-CoA. Reaction R03026. No gene is listed for this step.
27. (S)-3-Hydroxybutanoyl-CoA <=> Acetoacetyl-CoA. Reaction R01975. No gene is listed for this step.
28. Acetoacetyl-CoA <=> Acetyl-CoA. 2 Acetyl-CoA <=> CoA + Acetoacetyl-CoA (R00238, EC 2.3.1.16, 2.3.1.9). Catalysed by acetyl-CoA C-acetyltransferase: D7D94_08185, D7D94_11795; acetyl-CoA acyltransferase: D7D94_02175.

Fatty acid biosynthesis, initiation (module M00082, partly present):
1. Acetyl-CoA => Malonyl-CoA. ATP + Acetyl-CoA + HCO3- <=> ADP + Orthophosphate + Malonyl-CoA (R00742, EC 6.4.1.2). Catalysed by acetyl-CoA/propionyl-CoA/long-chain acyl-CoA carboxylase, biotin carboxylase, biotin carboxyl carrier protein: D7D94_00180.
2. Malonyl-CoA => Malonyl-[acyl-carrier protein]. Malonyl-CoA + Acyl-carrier protein <=> CoA + Malonyl-[acyl-carrier protein] (R01626, EC 2.3.1.39). Catalysed by [acyl-carrier-protein] S-malonyltransferase: D7D94_03545.
3. From the substrate of step 1: Acetyl-CoA => Acetyl-[acyl-carrier protein]. Reaction R01624. No gene is listed for this step.
4. Acetyl-[acyl-carrier protein] + Malonyl-[acyl-carrier protein] => Acetoacetyl-[acp]. Acetyl-[acyl-carrier protein] + Malonyl-[acyl-carrier protein] <=> Acetoacetyl-[acp] + CO2 + Acyl-carrier protein (R04355, EC 2.3.1.179). Catalysed by 3-oxoacyl-[acyl-carrier-protein] synthase II: D7D94_03530.
  Alternative to steps 3-4: Acetyl-CoA + Malonyl-[acyl-carrier protein] => Acetoacetyl-[acp]. Acetyl-CoA + Malonyl-[acyl-carrier protein] <=> Acetoacetyl-[acp] + CoA + CO2 (R10707, EC 2.3.1.180). Catalysed by 3-oxoacyl-[acyl-carrier-protein] synthase III: D7D94_03540.

Further reactions:
  Acetoacetyl-[acp] => (3R)-3-Hydroxybutanoyl-[acyl-carrier protein]. (3R)-3-Hydroxybutanoyl-[acyl-carrier protein] + NADP+ <=> Acetoacetyl-[acp] + NADPH + H+ (R04533, EC 1.1.1.100). Catalysed by 3-oxoacyl-[acyl-carrier protein] reductase: D7D94_03735, D7D94_04055, D7D94_04945, D7D94_09820.
  Butyryl-[acp] + Malonyl-[acyl-carrier protein] => 3-Oxohexanoyl-[acp]. Butyryl-[acp] + Malonyl-[acyl-carrier protein] <=> 3-Oxohexanoyl-[acp] + CO2 + Acyl-carrier protein (R04952, EC 2.3.1.179). Catalysed by 3-oxoacyl-[acyl-carrier-protein] synthase II: D7D94_03530.
  3-Oxohexanoyl-[acp] => (3R)-3-Hydroxyhexanoyl-[acyl-carrier protein]. (3R)-3-Hydroxyhexanoyl-[acyl-carrier protein] + NADP+ <=> 3-Oxohexanoyl-[acp] + NADPH + H+ (R04953, EC 1.1.1.100). Catalysed by 3-oxoacyl-[acyl-carrier protein] reductase: D7D94_03735, D7D94_04055, D7D94_04945, D7D94_09820.
  Hexanoyl-[acp] + Malonyl-[acyl-carrier protein] => 3-Oxooctanoyl-[acp]. Hexanoyl-[acp] + Malonyl-[acyl-carrier protein] <=> 3-Oxooctanoyl-[acp] + CO2 + Acyl-carrier protein (R04957, EC 2.3.1.179). Catalysed by 3-oxoacyl-[acyl-carrier-protein] synthase II: D7D94_03530.
  3-Oxooctanoyl-[acp] => (3R)-3-Hydroxyoctanoyl-[acyl-carrier protein]. (3R)-3-Hydroxyoctanoyl-[acyl-carrier protein] + NADP+ <=> 3-Oxooctanoyl-[acp] + NADPH + H+ (R04536, EC 1.1.1.100). Catalysed by 3-oxoacyl-[acyl-carrier protein] reductase: D7D94_03735, D7D94_04055, D7D94_04945, D7D94_09820.
  Octanoyl-[acp] + Malonyl-[acyl-carrier protein] => 3-Oxodecanoyl-[acp]. Octanoyl-[acp] + Malonyl-[acyl-carrier protein] <=> 3-Oxodecanoyl-[acp] + CO2 + Acyl-carrier protein (R04960, EC 2.3.1.179). Catalysed by 3-oxoacyl-[acyl-carrier-protein] synthase II: D7D94_03530.
  3-Oxodecanoyl-[acp] => (3R)-3-Hydroxydecanoyl-[acyl-carrier protein]. (3R)-3-Hydroxydecanoyl-[acyl-carrier protein] + NADP+ <=> 3-Oxodecanoyl-[acp] + NADPH (R04534, EC 1.1.1.100). Catalysed by 3-oxoacyl-[acyl-carrier protein] reductase: D7D94_03735, D7D94_04055, D7D94_04945, D7D94_09820.
  Decanoyl-[acp] + Malonyl-[acyl-carrier protein] => 3-Oxododecanoyl-[acp]. Decanoyl-[acp] + Malonyl-[acyl-carrier protein] <=> 3-Oxododecanoyl-[acp] + CO2 + Acyl-carrier protein (R04963, EC 2.3.1.179). Catalysed by 3-oxoacyl-[acyl-carrier-protein] synthase II: D7D94_03530.
  3-Oxododecanoyl-[acp] => (3R)-3-Hydroxydodecanoyl-[acyl-carrier protein]. (3R)-3-Hydroxydodecanoyl-[acyl-carrier protein] + NADP+ <=> 3-Oxododecanoyl-[acp] + NADPH + H+ (R04964, EC 1.1.1.100). Catalysed by 3-oxoacyl-[acyl-carrier protein] reductase: D7D94_03735, D7D94_04055, D7D94_04945, D7D94_09820.
  Dodecanoyl-[acyl-carrier protein] + Malonyl-[acyl-carrier protein] => 3-Oxotetradecanoyl-[acp]. Dodecanoyl-[acyl-carrier protein] + Malonyl-[acyl-carrier protein] <=> 3-Oxotetradecanoyl-[acp] + CO2 + Acyl-carrier protein (R04726, EC 2.3.1.179). Catalysed by 3-oxoacyl-[acyl-carrier-protein] synthase II: D7D94_03530.
  3-Oxotetradecanoyl-[acp] => (3R)-3-Hydroxytetradecanoyl-[acyl-carrier protein]. (3R)-3-Hydroxytetradecanoyl-[acyl-carrier protein] + NADP+ <=> 3-Oxotetradecanoyl-[acp] + NADPH + H+ (R04566, EC 1.1.1.100). Catalysed by 3-oxoacyl-[acyl-carrier protein] reductase: D7D94_03735, D7D94_04055, D7D94_04945, D7D94_09820.
  Tetradecanoyl-[acp] + Malonyl-[acyl-carrier protein] => 3-Oxohexadecanoyl-[acp]. Tetradecanoyl-[acp] + Malonyl-[acyl-carrier protein] <=> 3-Oxohexadecanoyl-[acp] + CO2 + Acyl-carrier protein (R04968, EC 2.3.1.179). Catalysed by 3-oxoacyl-[acyl-carrier-protein] synthase II: D7D94_03530.
  3-Oxohexadecanoyl-[acp] => (3R)-3-Hydroxypalmitoyl-[acyl-carrier protein]. (3R)-3-Hydroxypalmitoyl-[acyl-carrier protein] + NADP+ <=> 3-Oxohexadecanoyl-[acp] + NADPH + H+ (R04543, EC 1.1.1.100). Catalysed by 3-oxoacyl-[acyl-carrier protein] reductase: D7D94_03735, D7D94_04055, D7D94_04945, D7D94_09820.
  (6Z,9Z,12Z,15Z,18Z,21Z)-Tetracosahexaenoyl-CoA => (2E,6Z,9Z,12Z,15Z,18Z,21Z)-Tetracosaheptaenoyl-CoA. (6Z,9Z,12Z,15Z,18Z,21Z)-Tetracosahexaenoyl-CoA + Oxygen <=> (2E,6Z,9Z,12Z,15Z,18Z,21Z)-Tetracosaheptaenoyl-CoA + Hydrogen peroxide (R07934, EC 1.3.3.6). Catalysed by acyl-CoA oxidase: D7D94_09425.
  (6Z,9Z,12Z,15Z,18Z)-Tetracosapentaenoyl-CoA => (2E,6Z,9Z,12Z,15Z,18Z)-Tetracosahexaenoyl-CoA. (6Z,9Z,12Z,15Z,18Z)-Tetracosapentaenoyl-CoA + Oxygen <=> (2E,6Z,9Z,12Z,15Z,18Z)-Tetracosahexaenoyl-CoA + Hydrogen peroxide (R07950, EC 1.3.3.6). Catalysed by acyl-CoA oxidase: D7D94_09425.
  Hexadecanoic acid => Palmitoyl-CoA. ATP + Hexadecanoic acid + CoA <=> AMP + Palmitoyl-CoA + Diphosphate (R01280, EC 6.2.1.3). Catalysed by long-chain-fatty-acid---CoA ligase: D7D94_04050, D7D94_05635, D7D94_10125.
  Hexadecanoyl-[acp] => 3-Oxostearoyl-[acp]. Hexadecanoyl-[acp] + Malonyl-[acyl-carrier protein] <=> 3-Oxostearoyl-[acp] + Acyl-carrier protein + CO2 (R07762, EC 2.3.1.179). Catalysed by 3-oxoacyl-[acyl-carrier-protein] synthase II: D7D94_03530.
  3-Oxostearoyl-[acp] => (3R)-3-Hydroxyoctadecanoyl-[acyl-carrier protein]. 3-Oxostearoyl-[acp] + NADPH + H+ <=> (3R)-3-Hydroxyoctadecanoyl-[acyl-carrier protein] + NADP+ (R07763, EC 1.1.1.100). Catalysed by 3-oxoacyl-[acyl-carrier protein] reductase: D7D94_03735, D7D94_04055, D7D94_04945, D7D94_09820.

Modules complete in this genome:
  beta-Oxidation, acyl-CoA synthesis (M00086)
